# Carbon metabolism - Bradyrhizobium symbiodeficiens
KEGG pathway bsym01200
Organism: Bradyrhizobium symbiodeficiens (Prokaryotes > Bacteria > Alphaproteobacteria > Bradyrhizobium)
Projected from a reference pathway through KEGG orthologs, so not all of it need apply to this organism.
Class: Pathway map

Carbon metabolism is the most basic aspect of life. This map presents an overall view of central carbon metabolism, where the number of carbons is shown for each compound denoted by a circle, excluding a cofactor (CoA, CoM, THF, or THMPT) that is replaced by an asterisk. The map contains carbon utilization pathways of glycolysis (map00010), pentose phosphate pathway (map00030), and citrate cycle (map00020), and six known carbon fixation pathways (map00710 and map00720) as well as some pathways of methane metabolism (map00680). The six carbon fixation pathways are: (1) reductive pentose phosphate cycle (Calvin cycle) in plants and cyanobacteria that perform oxygenic photosynthesis, (2) reductive citrate cycle in photosynthetic green sulfur bacteria and some chemolithoautotrophs, (3) 3-hydroxypropionate bi-cycle in photosynthetic green nonsulfur bacteria, two variants of 4-hydroxybutyrate pathways in Crenarchaeota called (4) hydroxypropionate-hydroxybutyrate cycle and (5) dicarboxylate-hydroxybutyrate cycle, and (6) reductive acetyl-CoA pathway in methanogenic bacteria.

Pentose phosphate pathway (Pentose phosphate cycle) (module M00004, complete in this genome):
(1) beta-D-Glucose 6-phosphate => D-Glucono-1,5-lactone 6-phosphate. beta-D-Glucose 6-phosphate + NADP+ <=> D-Glucono-1,5-lactone 6-phosphate + NADPH + H+ (R02736, EC 1.1.1.363, 1.1.1.49). Catalysed by glucose-6-phosphate 1-dehydrogenase: zwf (CIT39_24625). Alternatively: beta-D-Glucose 6-phosphate + NAD+ <=> D-Glucono-1,5-lactone 6-phosphate + NADH + H+ (R10907, EC 1.1.1.363). Catalysed by glucose-6-phosphate 1-dehydrogenase: zwf.
(2) D-Glucono-1,5-lactone 6-phosphate => 6-Phospho-D-gluconate. D-Glucono-1,5-lactone 6-phosphate + H2O <=> 6-Phospho-D-gluconate (R02035, EC 3.1.1.31). Catalysed by 6-phosphogluconolactonase: pgl (CIT39_24630); 6-phosphogluconolactonase: CIT39_32575.
(3) 6-Phospho-D-gluconate => D-Ribulose 5-phosphate. 6-Phospho-D-gluconate + NADP+ <=> D-Ribulose 5-phosphate + CO2 + NADPH + H+ (R01528, EC 1.1.1.44). Catalysed by 6-phosphogluconate dehydrogenase: gnd (CIT39_24620). Alternatively: 6-Phospho-D-gluconate + NAD+ <=> D-Ribulose 5-phosphate + CO2 + NADH + H+ (R10221, EC 1.1.1.343). Catalysed by 6-phosphogluconate dehydrogenase: gnd.
(4) D-Ribulose 5-phosphate <=> D-Xylulose 5-phosphate (R01529, EC 5.1.3.1). Catalysed by ribulose-phosphate 3-epimerase: rpe (CIT39_06690), rpe (CIT39_19745).
(5) From the product of step 3: D-Ribulose 5-phosphate <=> D-Ribose 5-phosphate. D-Ribose 5-phosphate <=> D-Ribulose 5-phosphate (R01056, EC 5.3.1.6). Catalysed by ribose 5-phosphate isomerase A: rpiA (CIT39_10815).
(6) D-Ribose 5-phosphate + D-Xylulose 5-phosphate <=> Sedoheptulose 7-phosphate + D-Glyceraldehyde 3-phosphate. Sedoheptulose 7-phosphate + D-Glyceraldehyde 3-phosphate <=> D-Ribose 5-phosphate + D-Xylulose 5-phosphate (R01641, EC 2.2.1.1). Catalysed by transketolase: CIT39_18475, CIT39_18480, CIT39_21270, CIT39_21275, tkt (CIT39_26435).
(7) Sedoheptulose 7-phosphate + D-Glyceraldehyde 3-phosphate <=> D-Erythrose 4-phosphate + D-Fructose 6-phosphate (R08575, EC 2.2.1.2). Catalysed by transaldolase / glucose-6-phosphate isomerase: CIT39_24615.
(8) D-Erythrose 4-phosphate + D-Xylulose 5-phosphate <=> D-Fructose 6-phosphate + D-Glyceraldehyde 3-phosphate. D-Fructose 6-phosphate + D-Glyceraldehyde 3-phosphate <=> D-Erythrose 4-phosphate + D-Xylulose 5-phosphate (R01067, EC 2.2.1.1). Catalysed by transketolase: CIT39_18475, CIT39_18480, CIT39_21270, CIT39_21275, tkt.
(9) D-Fructose 6-phosphate <=> alpha-D-Glucose 6-phosphate. alpha-D-Glucose 6-phosphate <=> D-Fructose 6-phosphate (R13199, EC 5.3.1.9). Catalysed by transaldolase / glucose-6-phosphate isomerase: CIT39_24615.
(10) alpha-D-Glucose 6-phosphate <=> beta-D-Glucose 6-phosphate (R02739, EC 5.3.1.9). Catalysed by transaldolase / glucose-6-phosphate isomerase: CIT39_24615.

Glycolysis (Embden-Meyerhof pathway), glucose => pyruvate (module M00001, complete in this genome):
(1) alpha-D-Glucose => alpha-D-Glucose 6-phosphate. ATP + alpha-D-Glucose <=> ADP + alpha-D-Glucose 6-phosphate (R01786, EC 2.7.1.2). Catalysed by glucokinase: glk (CIT39_14660), glk (CIT39_22970).
(2) alpha-D-Glucose 6-phosphate <=> D-Fructose 6-phosphate. Reaction R13199 (CIT39_24615), as in step 9 of module M00004.
(3) D-Fructose 6-phosphate => D-Fructose 1,6-bisphosphate. ATP + D-Fructose 6-phosphate <=> ADP + D-Fructose 1,6-bisphosphate (R00756, EC 2.7.1.11). Catalysed by 6-phosphofructokinase 2: CIT39_22975.
(4) D-Fructose 1,6-bisphosphate <=> Glycerone phosphate + D-Glyceraldehyde 3-phosphate (R01068, EC 4.1.2.13). Catalysed by fructose-bisphosphate aldolase, class I: CIT39_26455; fructose-bisphosphate aldolase, class II: fba (CIT39_06670), fba (CIT39_26450).
(5) Glycerone phosphate <=> D-Glyceraldehyde 3-phosphate. D-Glyceraldehyde 3-phosphate <=> Glycerone phosphate (R01015, EC 5.3.1.1). Catalysed by triosephosphate isomerase (TIM): tpiA (CIT39_15825).
(6) D-Glyceraldehyde 3-phosphate <=> 3-Phospho-D-glyceroyl phosphate. D-Glyceraldehyde 3-phosphate + Orthophosphate + NAD+ <=> 3-Phospho-D-glyceroyl phosphate + NADH + H+ (R01061, EC 1.2.1.12). Catalysed by glyceraldehyde 3-phosphate dehydrogenase (phosphorylating): gap (CIT39_26440).
(7) 3-Phospho-D-glyceroyl phosphate <=> 3-Phospho-D-glycerate. ATP + 3-Phospho-D-glycerate <=> ADP + 3-Phospho-D-glyceroyl phosphate (R01512, EC 2.7.2.3). Catalysed by phosphoglycerate kinase: CIT39_26445.
(8) 3-Phospho-D-glycerate <=> 2-Phospho-D-glycerate. 2-Phospho-D-glycerate <=> 3-Phospho-D-glycerate (R01518, EC 5.4.2.11). Catalysed by 2,3-bisphosphoglycerate-dependent phosphoglycerate mutase: CIT39_31045.
(9) 2-Phospho-D-glycerate <=> Phosphoenolpyruvate. 2-Phospho-D-glycerate <=> Phosphoenolpyruvate + H2O (R00658, EC 4.2.1.11). Catalysed by enolase 1/2/3: eno (CIT39_15770).
(10) Phosphoenolpyruvate => Pyruvate. ATP + Pyruvate <=> ADP + Phosphoenolpyruvate (R00200, EC 2.7.1.40). Catalysed by pyruvate kinase: pyk (CIT39_25945).

Citrate cycle (TCA cycle, Krebs cycle) (module M00009, complete in this genome):
(1) Acetyl-CoA + Oxaloacetate <=> Citrate. Citrate + CoA <=> Acetyl-CoA + H2O + Oxaloacetate (R00351, EC 2.3.3.1). Catalysed by citrate synthase: gltA (CIT39_15920), CIT39_33290, CIT39_33295.
(2) Citrate => Isocitrate. Citrate <=> cis-Aconitate + H2O (R01325, EC 4.2.1.3). Catalysed by aconitate hydratase: acnA (CIT39_32145). Then: Isocitrate <=> cis-Aconitate + H2O (R01900, EC 4.2.1.3). Catalysed by aconitate hydratase: acnA. Alternatively: Citrate <=> Isocitrate (R01324, EC 4.2.1.3). Catalysed by aconitate hydratase: acnA.
(3) Isocitrate => 2-Oxoglutarate. Isocitrate + NADP+ <=> Oxalosuccinate + NADPH + H+ (R01899, EC 1.1.1.42). Catalysed by isocitrate dehydrogenase: CIT39_20060. Then: Oxalosuccinate <=> 2-Oxoglutarate + CO2 (R00268, EC 1.1.1.42). Catalysed by isocitrate dehydrogenase: CIT39_20060. Alternatively: Isocitrate + NADP+ <=> 2-Oxoglutarate + CO2 + NADPH + H+ (R00267, EC 1.1.1.42). Catalysed by isocitrate dehydrogenase: CIT39_20060.
(4) 2-Oxoglutarate + Enzyme N6-(lipoyl)lysine => [Dihydrolipoyllysine-residue succinyltransferase] S-succinyldihydrolipoyllysine. 2-Oxoglutarate + Thiamin diphosphate <=> 3-Carboxy-1-hydroxypropyl-ThPP + CO2 (R00621, EC 1.2.4.2). Catalysed by 2-oxoglutarate dehydrogenase E1 component: CIT39_32215. Then: 3-Carboxy-1-hydroxypropyl-ThPP + Enzyme N6-(lipoyl)lysine <=> [Dihydrolipoyllysine-residue succinyltransferase] S-succinyldihydrolipoyllysine + Thiamin diphosphate (R03316, EC 1.2.4.2). Catalysed by 2-oxoglutarate dehydrogenase E1 component: CIT39_32215. Alternatively: 2-Oxoglutarate + Enzyme N6-(lipoyl)lysine <=> [Dihydrolipoyllysine-residue succinyltransferase] S-succinyldihydrolipoyllysine + CO2 (R01700, EC 1.2.4.2). Catalysed by 2-oxoglutarate dehydrogenase E1 component: CIT39_32215.
(5) [Dihydrolipoyllysine-residue succinyltransferase] S-succinyldihydrolipoyllysine => Succinyl-CoA + Enzyme N6-(dihydrolipoyl)lysine. Succinyl-CoA + Enzyme N6-(dihydrolipoyl)lysine <=> CoA + [Dihydrolipoyllysine-residue succinyltransferase] S-succinyldihydrolipoyllysine (R02570, EC 2.3.1.61). Catalysed by 2-oxoglutarate dehydrogenase E2 component (dihydrolipoamide succinyltransferase): odhB (CIT39_32220).
(6) Enzyme N6-(dihydrolipoyl)lysine => Enzyme N6-(lipoyl)lysine. Enzyme N6-(dihydrolipoyl)lysine + NAD+ <=> Enzyme N6-(lipoyl)lysine + NADH + H+ (R07618, EC 1.8.1.4). Catalysed by dihydrolipoyl dehydrogenase: lpdA (CIT39_15705), lpdA (CIT39_32230).
Alternative to steps 4-5: 2-Oxoglutarate <=> Succinyl-CoA. 2 Reduced ferredoxin + Succinyl-CoA + CO2 + 2 H+ <=> 2 Oxidized ferredoxin + 2-Oxoglutarate + CoA (R01197, EC 1.2.7.11, 1.2.7.3). Catalysed by 2-oxoglutarate/2-oxoacid ferredoxin oxidoreductase subunit alpha: CIT39_24545; 2-oxoglutarate/2-oxoacid ferredoxin oxidoreductase subunit beta: CIT39_24550.
(7) Succinyl-CoA <=> Succinate. ATP + Succinate + CoA <=> ADP + Orthophosphate + Succinyl-CoA (R00405, EC 6.2.1.5). Catalysed by succinyl-CoA synthetase alpha subunit: sucD (CIT39_32210); succinyl-CoA synthetase beta subunit: sucC (CIT39_32200).
(8) Succinate <=> Fumarate. Quinone + Succinate <=> Hydroquinone + Fumarate (R02164, EC 1.3.5.1). Catalysed by succinate dehydrogenase flavoprotein subunit: sdhA (CIT39_31885); succinate dehydrogenase iron-sulfur subunit: CIT39_31880; succinate dehydrogenase cytochrome b subunit: sdhC (CIT39_31895); succinate dehydrogenase membrane anchor subunit: sdhD (CIT39_31890).
(9) Fumarate <=> (S)-Malate. (S)-Malate <=> Fumarate + H2O (R01082, EC 4.2.1.2). Catalysed by fumarate hydratase, class I: CIT39_20325; fumarate hydratase, class II: fumC (CIT39_23420).
(10) (S)-Malate <=> Oxaloacetate. (S)-Malate + NAD+ <=> Oxaloacetate + NADH + H+ (R00342, EC 1.1.1.37). Catalysed by malate dehydrogenase: mdh (CIT39_32195).

Glyoxylate cycle (module M00012, complete in this genome):
(1) Acetyl-CoA + Oxaloacetate <=> Citrate. Reaction R00351 (gltA, CIT39_33290, CIT39_33295), as in step 1 of module M00009.
(2) Citrate => cis-Aconitate. Reaction R01325 (acnA), as in step 2 of module M00009.
(3) cis-Aconitate => Isocitrate. Reaction R01900 (acnA), as in step 2 of module M00009.
(4) Isocitrate => Glyoxylate. Isocitrate <=> Succinate + Glyoxylate (R00479, EC 4.1.3.1). Catalysed by isocitrate/methylisocitrate lyase: CIT39_05535.
(5) Acetyl-CoA + Glyoxylate => (S)-Malate. (S)-Malate + CoA <=> Acetyl-CoA + H2O + Glyoxylate (R00472, EC 2.3.3.9). Catalysed by malate synthase: CIT39_26700. Alternatively: L-Malyl-CoA <=> Acetyl-CoA + Glyoxylate (R00473, EC 4.1.3.24). Catalysed by malyl-CoA/(S)-citramalyl-CoA lyase: CIT39_02900. Then: L-Malyl-CoA + H2O <=> (S)-Malate + CoA (R10612). No gene is listed for this reaction.
(6) (S)-Malate <=> Oxaloacetate. Reaction R00342 (mdh), as in step 10 of module M00009.

Glycine cleavage system (module M00621, complete in this genome):
(1) Glycine + Lipoylprotein <=> [Protein]-S8-aminomethyldihydrolipoyllysine + CO2 (R03425, EC 1.4.4.2). Catalysed by glycine cleavage system P protein (glycine dehydrogenase): gcvP (CIT39_20095).
(2) [Protein]-S8-aminomethyldihydrolipoyllysine + Tetrahydrofolate <=> Dihydrolipoylprotein + 5,10-Methylenetetrahydrofolate + Ammonia (R04125, EC 2.1.2.10). Catalysed by glycine cleavage system T protein (aminomethyltransferase): gcvT (CIT39_20085).
(3) Dihydrolipoylprotein => Lipoylprotein. Dihydrolipoylprotein + NAD+ <=> Lipoylprotein + NADH + H+ (R03815, EC 1.8.1.4). Catalysed by dihydrolipoyl dehydrogenase: lpdA.
(4) From the substrate of step 2: Glycine + Tetrahydrofolate => Ammonia + 5,10-Methylenetetrahydrofolate. Glycine + Tetrahydrofolate + NAD+ <=> 5,10-Methylenetetrahydrofolate + Ammonia + CO2 + NADH + H+ (R01221, EC 1.4.1.27). Catalysed by glycine cleavage system P protein (glycine dehydrogenase): gcvP; dihydrolipoyl dehydrogenase: lpdA; glycine cleavage system T protein (aminomethyltransferase): gcvT; glycine cleavage system H protein: gcvH (CIT39_20090).

Serine biosynthesis, glycerate-3P => serine (module M00020, complete in this genome):
(1) 3-Phospho-D-glycerate => 3-Phosphonooxypyruvate. 3-Phospho-D-glycerate + NAD+ <=> 3-Phosphonooxypyruvate + NADH + H+ (R01513, EC 1.1.1.95). Catalysed by D-3-phosphoglycerate dehydrogenase / 2-oxoglutarate reductase: serA (CIT39_02850), CIT39_08170, CIT39_09490, CIT39_14700, CIT39_23585, CIT39_25600.
(2) 3-Phosphonooxypyruvate => O-Phospho-L-serine. O-Phospho-L-serine + 2-Oxoglutarate <=> 3-Phosphonooxypyruvate + L-Glutamate (R04173, EC 2.6.1.52). Catalysed by phosphoserine aminotransferase: CIT39_02845.
(3) O-Phospho-L-serine => L-Serine. O-Phospho-L-serine + H2O <=> L-Serine + Orthophosphate (R00582, EC 3.1.3.3). Catalysed by phosphoserine phosphatase: serB (CIT39_23345).

Propanoyl-CoA metabolism, propanoyl-CoA => succinyl-CoA (module M00741, complete in this genome):
(1) Propanoyl-CoA => (S)-Methylmalonyl-CoA. ATP + Propanoyl-CoA + HCO3- <=> ADP + Orthophosphate + (S)-Methylmalonyl-CoA (R01859, EC 6.4.1.3). Catalysed by propionyl-CoA carboxylase alpha subunit: CIT39_17660; propionyl-CoA carboxylase beta subunit: CIT39_18130.
(2) (S)-Methylmalonyl-CoA => (R)-Methylmalonyl-CoA. (R)-Methylmalonyl-CoA <=> (S)-Methylmalonyl-CoA (R02765, EC 5.1.99.1). Catalysed by methylmalonyl-CoA/ethylmalonyl-CoA epimerase: mce (CIT39_16195).
(3) (R)-Methylmalonyl-CoA <=> Succinyl-CoA (R00833, EC 5.4.99.2). Catalysed by methylmalonyl-CoA mutase: scpA (CIT39_08890).

Cysteine biosynthesis, serine => cysteine (module M00021, complete in this genome):
(1) L-Serine => O-Acetyl-L-serine. L-Serine + Acetyl-CoA <=> O-Acetyl-L-serine + CoA (R00586, EC 2.3.1.30). Catalysed by serine O-acetyltransferase: CIT39_05030, cysE (CIT39_19250), CIT39_26065.
(2) O-Acetyl-L-serine + Hydrogen sulfide => L-Cysteine. O-Acetyl-L-serine + Hydrogen sulfide <=> L-Cysteine + Acetate (R00897, EC 2.5.1.47). Catalysed by cysteine synthase: CIT39_14070, cysK (CIT39_15205), CIT39_32990.

CAM (Crassulacean acid metabolism), light (module M00169, complete in this genome):
(1) (S)-Malate <=> Pyruvate + CO2. (S)-Malate + NADP+ <=> Pyruvate + CO2 + NADPH + H+ (R00216, EC 1.1.1.40). Catalysed by malate dehydrogenase (oxaloacetate-decarboxylating)(NADP+): CIT39_12600, CIT39_23190.
(2) Pyruvate => Phosphoenolpyruvate. ATP + Pyruvate + Orthophosphate <=> AMP + Phosphoenolpyruvate + Diphosphate (R00206, EC 2.7.9.1). Catalysed by pyruvate, orthophosphate dikinase: CIT39_05845, ppdK (CIT39_05975).

Reductive pentose phosphate cycle (Calvin cycle) (module M00165, partly present):
(1) CO2 + D-Ribulose 1,5-bisphosphate => 3-Phospho-D-glycerate. D-Ribulose 1,5-bisphosphate + CO2 + H2O <=> 2 3-Phospho-D-glycerate (R00024, EC 4.1.1.39). Catalysed by ribulose-bisphosphate carboxylase large chain: CIT39_06675; ribulose-bisphosphate carboxylase small chain: CIT39_06680.
(2) 3-Phospho-D-glycerate <=> 3-Phospho-D-glyceroyl phosphate. Reaction R01512 (CIT39_26445), as in step 7 of module M00001.
(3) 3-Phospho-D-glyceroyl phosphate <=> D-Glyceraldehyde 3-phosphate. Reaction R01061 (gap), as in step 6 of module M00001.
(4) D-Glyceraldehyde 3-phosphate <=> Glycerone phosphate. Reaction R01015 (tpiA), as in step 5 of module M00001.
(5) D-Glyceraldehyde 3-phosphate + Glycerone phosphate <=> D-Fructose 1,6-bisphosphate. Reaction R01068 (CIT39_26455, fba), as in step 4 of module M00001.
(6) D-Fructose 1,6-bisphosphate => D-Fructose 6-phosphate. D-Fructose 1,6-bisphosphate + H2O <=> D-Fructose 6-phosphate + Orthophosphate (R00762, EC 3.1.3.11). Catalysed by fructose-1,6-bisphosphatase I: CIT39_06655; fructose-1,6-bisphosphatase II / sedoheptulose-1,7-bisphosphatase: glpX (CIT39_13545).
(7) D-Fructose 6-phosphate + D-Glyceraldehyde 3-phosphate <=> D-Erythrose 4-phosphate + D-Xylulose 5-phosphate. Reaction R01067 (CIT39_18475, CIT39_18480, CIT39_21270, CIT39_21275, tkt), as in step 8 of module M00004.
(8) D-Erythrose 4-phosphate + Glycerone phosphate => Sedoheptulose 1,7-bisphosphate. Sedoheptulose 1,7-bisphosphate <=> Glycerone phosphate + D-Erythrose 4-phosphate (R01829, EC 4.1.2.13). Catalysed by fructose-bisphosphate aldolase, class I: CIT39_26455; fructose-bisphosphate aldolase, class II: fba.
(9) From the product of step 7: D-Erythrose 4-phosphate + D-Fructose 6-phosphate <=> Sedoheptulose 7-phosphate + D-Glyceraldehyde 3-phosphate. Reaction R08575 (CIT39_24615), as in step 7 of module M00004.
(10) From the product of step 8: Sedoheptulose 1,7-bisphosphate => Sedoheptulose 7-phosphate. Sedoheptulose 1,7-bisphosphate + H2O <=> Sedoheptulose 7-phosphate + Orthophosphate (R01845, EC 3.1.3.11, 3.1.3.37). Catalysed by fructose-1,6-bisphosphatase II / sedoheptulose-1,7-bisphosphatase: glpX.
(11) Sedoheptulose 7-phosphate + D-Glyceraldehyde 3-phosphate <=> D-Ribose 5-phosphate + D-Xylulose 5-phosphate. Reaction R01641 (CIT39_18475, CIT39_18480, CIT39_21270, CIT39_21275, tkt), as in step 6 of module M00004.
(12) D-Ribose 5-phosphate <=> D-Ribulose 5-phosphate. Reaction R01056 (rpiA), as in step 5 of module M00004.
(13) From the product of step 11: D-Xylulose 5-phosphate <=> D-Ribulose 5-phosphate. Reaction R01529 (rpe), as in step 4 of module M00004.
(14) D-Ribulose 5-phosphate => D-Ribulose 1,5-bisphosphate. Reaction R01523. No gene is listed for this step.

Reductive citrate cycle (Arnon-Buchanan cycle) (module M00173, partly present):
(1) Acetyl-CoA <=> Pyruvate. 2 Reduced ferredoxin + Acetyl-CoA + CO2 + 2 H+ <=> 2 Oxidized ferredoxin + Pyruvate + CoA (R01196, EC 1.2.7.11). Catalysed by 2-oxoglutarate/2-oxoacid ferredoxin oxidoreductase subunit alpha: CIT39_24545; 2-oxoglutarate/2-oxoacid ferredoxin oxidoreductase subunit beta: CIT39_24550.
(2) Pyruvate => Phosphoenolpyruvate. ATP + Pyruvate + H2O <=> AMP + Phosphoenolpyruvate + Orthophosphate (R00199, EC 2.7.9.2). Catalysed by pyruvate, water dikinase: ppsA (CIT39_22955). Alternatively: Reaction R00206 (CIT39_05845, ppdK), as in step 2 of module M00169.
(3) Phosphoenolpyruvate => Oxaloacetate. Orthophosphate + Oxaloacetate <=> H2O + Phosphoenolpyruvate + CO2 (R00345, EC 4.1.1.31). Catalysed by phosphoenolpyruvate carboxylase: ppc (CIT39_08375).
(4) Oxaloacetate <=> (S)-Malate. Reaction R00342 (mdh), as in step 10 of module M00009.
(5) (S)-Malate <=> Fumarate. Reaction R01082 (CIT39_20325, fumC), as in step 9 of module M00009.
(6) Fumarate <=> Succinate. Reaction R02164 (sdhA, CIT39_31880, sdhC, sdhD), as in step 8 of module M00009.
(7) Succinate <=> Succinyl-CoA. Reaction R00405 (sucD, sucC), as in step 7 of module M00009.
(8) Succinyl-CoA <=> 2-Oxoglutarate. Reaction R01197 (CIT39_24545, CIT39_24550), as in the alternative to steps 4-5 of module M00009.
(9) 2-Oxoglutarate <=> Isocitrate. Reaction R00267 (CIT39_20060), as in step 3 of module M00009.
(10) Isocitrate => cis-Aconitate. Reaction R01900 (acnA), as in step 2 of module M00009.
(11) cis-Aconitate => Citrate. Reaction R01325 (acnA), as in step 2 of module M00009.
(12) Citrate => (3S)-Citryl-CoA. Reaction R01322. No gene is listed for this step.
(13) (3S)-Citryl-CoA => Oxaloacetate + Acetyl-CoA. Reaction R00354. No gene is listed for this step.

Ethylmalonyl pathway (module M00373, partly present):
(1) Acetyl-CoA <=> Acetoacetyl-CoA. 2 Acetyl-CoA <=> CoA + Acetoacetyl-CoA (R00238, EC 2.3.1.9). Catalysed by acetyl-CoA C-acetyltransferase: CIT39_00650, CIT39_01375, CIT39_02855, CIT39_05395, CIT39_08265, CIT39_11600, CIT39_11705, CIT39_18045, CIT39_22030, CIT39_27055, CIT39_33035.
(2) Acetoacetyl-CoA <=> (R)-3-Hydroxybutanoyl-CoA. (R)-3-Hydroxybutanoyl-CoA + NADP+ <=> Acetoacetyl-CoA + NADPH + H+ (R01977, EC 1.1.1.36). Catalysed by acetoacetyl-CoA reductase: phbB (CIT39_33040).
(3) (R)-3-Hydroxybutanoyl-CoA <=> Crotonoyl-CoA. Reaction R03027. No gene is listed for this step.
(4) Crotonoyl-CoA => (2S)-Ethylmalonyl-CoA. Reaction R09291. No gene is listed for this step.
(5) (2S)-Ethylmalonyl-CoA <=> (2R)-Ethylmalonyl-CoA (R09979, EC 5.1.99.1). Catalysed by methylmalonyl-CoA/ethylmalonyl-CoA epimerase: mce.
(6) (2R)-Ethylmalonyl-CoA => (2S)-Methylsuccinyl-CoA. Reaction R09292. No gene is listed for this step.
(7) (2S)-Methylsuccinyl-CoA => 2-Methylfumaryl-CoA. Reaction R09293. No gene is listed for this step.
(8) 2-Methylfumaryl-CoA <=> L-erythro-3-Methylmalyl-CoA. Reaction R05076. No gene is listed for this step.
(9) L-erythro-3-Methylmalyl-CoA <=> Propanoyl-CoA + Glyoxylate. Propanoyl-CoA + Glyoxylate <=> L-erythro-3-Methylmalyl-CoA (R00934, EC 4.1.3.24). Catalysed by malyl-CoA/(S)-citramalyl-CoA lyase: CIT39_02900.
(10) Glyoxylate <=> L-Malyl-CoA. Reaction R00473 (CIT39_02900), as in step 5 of module M00012.
(11) L-Malyl-CoA => (S)-Malate. Reaction R10612. No gene is listed for this step.
(12) From the product of step 9: Propanoyl-CoA => (S)-Methylmalonyl-CoA. Reaction R01859 (CIT39_17660, CIT39_18130), as in step 1 of module M00741.
(13) (S)-Methylmalonyl-CoA => (R)-Methylmalonyl-CoA. Reaction R02765 (mce), as in step 2 of module M00741.
(14) (R)-Methylmalonyl-CoA => Succinyl-CoA. Reaction R00833 (scpA), as in step 3 of module M00741.

Formaldehyde assimilation, serine pathway (module M00346, partly present):
(1) Glycine => L-Serine. 5,10-Methylenetetrahydrofolate + Glycine + H2O <=> Tetrahydrofolate + L-Serine (R00945, EC 2.1.2.1). Catalysed by glycine hydroxymethyltransferase: glyA (CIT39_16735).
(2) L-Serine => Hydroxypyruvate. L-Serine + Glyoxylate <=> Hydroxypyruvate + Glycine (R00588, EC 2.6.1.45). Catalysed by alanine-glyoxylate transaminase / serine-glyoxylate transaminase / serine-pyruvate transaminase: CIT39_21395, CIT39_32545.
(3) Hydroxypyruvate => D-Glycerate. Reaction R01388. No gene is listed for this step.
(4) D-Glycerate => 2-Phospho-D-glycerate. D-Glycerate + ATP <=> 2-Phospho-D-glycerate + ADP (R08572, EC 2.7.1.165). Catalysed by glycerate 2-kinase: CIT39_27115.
(5) 2-Phospho-D-glycerate <=> Phosphoenolpyruvate. Reaction R00658 (eno), as in step 9 of module M00001.
(6) Phosphoenolpyruvate => Oxaloacetate. Reaction R00345 (ppc), as in step 3 of module M00173.
(7) Oxaloacetate <=> (S)-Malate. Reaction R00342 (mdh), as in step 10 of module M00009.
(8) (S)-Malate => L-Malyl-CoA. Reaction R01256. No gene is listed for this step.
(9) L-Malyl-CoA <=> Glyoxylate. Reaction R00473 (CIT39_02900), as in step 5 of module M00012.
(10) Glyoxylate => Glycine. Reaction R00588 (CIT39_21395, CIT39_32545), as in step 2 of module M00346.

Photorespiration (module M00532, partly present):
(1) D-Ribulose 1,5-bisphosphate => 2-Phosphoglycolate + 3-Phospho-D-glycerate. D-Ribulose 1,5-bisphosphate + Oxygen <=> 3-Phospho-D-glycerate + 2-Phosphoglycolate (R03140, EC 4.1.1.39). Catalysed by ribulose-bisphosphate carboxylase large chain: CIT39_06675; ribulose-bisphosphate carboxylase small chain: CIT39_06680.
(2) 2-Phosphoglycolate => Glycolate. Reaction R01334. No gene is listed for this step.
(3) Glycolate + Oxygen => Glyoxylate + Hydrogen peroxide. Reaction R00475. No gene is listed for this step.
(4) Hydrogen peroxide => Oxygen. 2 Hydrogen peroxide <=> Oxygen + 2 H2O (R00009, EC 1.11.1.6). Catalysed by catalase: CIT39_23525.
(5) From the product of step 3: Glyoxylate + L-Glutamate => 2-Oxoglutarate + Glycine. Glycine + 2-Oxoglutarate <=> Glyoxylate + L-Glutamate (R00372, EC 2.6.1.44). Catalysed by alanine-glyoxylate transaminase / serine-glyoxylate transaminase / serine-pyruvate transaminase: CIT39_21395, CIT39_32545.
Alternative to step 5: Glyoxylate => Glycine. L-Alanine + Glyoxylate <=> Pyruvate + Glycine (R00369, EC 2.6.1.44). Catalysed by alanine-glyoxylate transaminase / serine-glyoxylate transaminase / serine-pyruvate transaminase: CIT39_21395, CIT39_32545.
(6) Glycine => L-Serine. Reaction R00945 (glyA), as in step 1 of module M00346.
(7) L-Serine + Glyoxylate => Hydroxypyruvate + Glycine. Reaction R00588 (CIT39_21395, CIT39_32545), as in step 2 of module M00346.
(8) Hydroxypyruvate => D-Glycerate. Reaction R01388 or R01392. No gene is listed for this step.
(9) D-Glycerate => 3-Phospho-D-glycerate. Reaction R01514. No gene is listed for this step.
(10) From the product of step 7: Glycine => Ammonia. Reaction R01221 (gcvP, lpdA, gcvT, gcvH), as in step 4 of module M00621.

Semi-phosphorylative Entner-Doudoroff pathway, gluconate => glycerate-3P (module M00308, partly present):
(1) D-Gluconic acid => 2-Dehydro-3-deoxy-D-gluconate. Reaction R01538. No gene is listed for this step.
(2) 2-Dehydro-3-deoxy-D-gluconate => 2-Dehydro-3-deoxy-6-phospho-D-gluconate. ATP + 2-Dehydro-3-deoxy-D-gluconate <=> ADP + 2-Dehydro-3-deoxy-6-phospho-D-gluconate (R01541, EC 2.7.1.45). Catalysed by 2-dehydro-3-deoxygluconokinase: CIT39_11590.
(3) 2-Dehydro-3-deoxy-6-phospho-D-gluconate <=> D-Glyceraldehyde 3-phosphate + Pyruvate (R05605, EC 4.1.2.14). Catalysed by 2-dehydro-3-deoxyphosphogluconate aldolase / (4S)-4-hydroxy-2-oxoglutarate aldolase: eda (CIT39_11595).
(4) D-Glyceraldehyde 3-phosphate <=> 3-Phospho-D-glyceroyl phosphate. Reaction R01061 (gap), as in step 6 of module M00001.
(5) 3-Phospho-D-glyceroyl phosphate <=> 3-Phospho-D-glycerate. Reaction R01512 (CIT39_26445), as in step 7 of module M00001.

Further reactions:
Acetyl-CoA => Malonyl-CoA. ATP + Acetyl-CoA + HCO3- <=> ADP + Orthophosphate + Malonyl-CoA (R00742, EC 6.4.1.2). Catalysed by acetyl-CoA carboxylase, biotin carboxylase subunit: accC (CIT39_13230); acetyl-CoA carboxylase carboxyl transferase subunit alpha: CIT39_33245; acetyl-CoA carboxylase carboxyl transferase subunit beta: accD (CIT39_30745); acetyl-CoA carboxylase biotin carboxyl carrier protein: accB (CIT39_13235).
3-Hydroxypropionyl-CoA => Propenoyl-CoA. 3-Hydroxypropionyl-CoA <=> Propenoyl-CoA + H2O (R03045, EC 4.2.1.17). Catalysed by 3-hydroxyacyl-CoA dehydrogenase / enoyl-CoA hydratase / 3-hydroxybutyryl-CoA epimerase: CIT39_00655, CIT39_05400.
(3S)-Citramalyl-CoA <=> Acetyl-CoA + Pyruvate (R00237, EC 4.1.3.25). Catalysed by malyl-CoA/(S)-citramalyl-CoA lyase: CIT39_02900.
Crotonoyl-CoA <=> (S)-3-Hydroxybutanoyl-CoA. (S)-3-Hydroxybutanoyl-CoA <=> Crotonoyl-CoA + H2O (R03026, EC 4.2.1.150, 4.2.1.17). Catalysed by short-chain-enoyl-CoA hydratase: CIT39_11710; 3-hydroxyacyl-CoA dehydrogenase / enoyl-CoA hydratase / 3-hydroxybutyryl-CoA epimerase: CIT39_00655, CIT39_05400.
(S)-3-Hydroxybutanoyl-CoA <=> Acetoacetyl-CoA. (S)-3-Hydroxybutanoyl-CoA + NAD+ <=> Acetoacetyl-CoA + NADH + H+ (R01975, EC 1.1.1.35). Catalysed by 3-hydroxyacyl-CoA dehydrogenase / enoyl-CoA hydratase / 3-hydroxybutyryl-CoA epimerase: CIT39_00655, CIT39_05400; 3-hydroxyacyl-CoA dehydrogenase: CIT39_27065.
(S)-Malate <=> Pyruvate. (S)-Malate + NAD+ <=> Pyruvate + CO2 + NADH + H+ (R00214, EC 1.1.1.38). Catalysed by malate dehydrogenase (oxaloacetate-decarboxylating): CIT39_03345.
Acetate <=> Acetyl phosphate. ATP + Acetate <=> ADP + Acetyl phosphate (R00315, EC 2.7.2.1). Catalysed by acetate kinase: CIT39_05855.
Acetate => Acetyl-CoA. ATP + Acetate + CoA <=> AMP + Diphosphate + Acetyl-CoA (R00235, EC 6.2.1.1). Catalysed by acetyl-CoA synthetase: CIT39_03000, CIT39_11750, acs (CIT39_31595).
10-Formyltetrahydrofolate => 5,10-Methenyltetrahydrofolate. 5,10-Methenyltetrahydrofolate + H2O <=> 10-Formyltetrahydrofolate + H+ (R01655, EC 3.5.4.9). Catalysed by methylenetetrahydrofolate dehydrogenase (NADP+) / methenyltetrahydrofolate cyclohydrolase: folD (CIT39_31720).
5,10-Methenyltetrahydrofolate => 5,10-Methylenetetrahydrofolate. 5,10-Methylenetetrahydrofolate + NADP+ <=> 5,10-Methenyltetrahydrofolate + NADPH (R01220, EC 1.5.1.5). Catalysed by methylenetetrahydrofolate dehydrogenase (NADP+) / methenyltetrahydrofolate cyclohydrolase: folD.
5,10-Methylenetetrahydrofolate => 5-Methyltetrahydrofolate. 5-Methyltetrahydrofolate + NAD+ <=> 5,10-Methylenetetrahydrofolate + NADH + H+ (R07168, EC 1.5.1.54). Catalysed by methylenetetrahydrofolate reductase (NADH): metF (CIT39_26985).
3-Oxopropanoate => Acetyl-CoA. 3-Oxopropanoate + CoA + NAD+ <=> Acetyl-CoA + CO2 + NADH + H+ (R00705, EC 1.2.1.18, 1.2.1.27). Catalysed by malonate-semialdehyde dehydrogenase (acetylating) / methylmalonate-semialdehyde dehydrogenase: CIT39_11730.
3-Oxopropanoate => Acetyl-CoA. 3-Oxopropanoate + CoA + NADP+ <=> Acetyl-CoA + CO2 + NADPH + H+ (R00706, EC 1.2.1.18). Catalysed by malonate-semialdehyde dehydrogenase (acetylating) / methylmalonate-semialdehyde dehydrogenase: CIT39_11730.
Oxaloacetate => Phosphoenolpyruvate. ATP + Oxaloacetate <=> ADP + Phosphoenolpyruvate + CO2 (R00341, EC 4.1.1.49). Catalysed by phosphoenolpyruvate carboxykinase (ATP): CIT39_00585.
D-Ribose 5-phosphate <=> 5-Phospho-alpha-D-ribose 1-diphosphate. ATP + D-Ribose 5-phosphate <=> AMP + 5-Phospho-alpha-D-ribose 1-diphosphate (R01049, EC 2.7.6.1). Catalysed by ribose-phosphate pyrophosphokinase: CIT39_02580, CIT39_09150.
(Z)-But-2-ene-1,2,3-tricarboxylate <=> (2S,3R)-3-Hydroxybutane-1,2,3-tricarboxylate. (2S,3R)-3-Hydroxybutane-1,2,3-tricarboxylate <=> (Z)-But-2-ene-1,2,3-tricarboxylate + H2O (R04425, EC 4.2.1.99). Catalysed by aconitate hydratase A / 2-methylisocitrate dehydratase: acnA.
Pyruvate => Acetyl-CoA. Pyruvate + CoA + NAD+ <=> Acetyl-CoA + CO2 + NADH + H+ (R00209, EC 1.2.1.104). Catalysed by pyruvate dehydrogenase E1 component subunit alpha: pdhA (CIT39_15735); pyruvate dehydrogenase E1 component subunit beta: CIT39_15730; pyruvate dehydrogenase E1 component: CIT39_07735; dihydrolipoyl dehydrogenase: lpdA; pyruvate dehydrogenase E2 component (dihydrolipoyllysine-residue acetyltransferase): CIT39_15715.
(S)-3-Hydroxybutanoyl-CoA <=> Acetoacetyl-CoA. (S)-3-Hydroxybutanoyl-CoA + NADP+ <=> Acetoacetyl-CoA + NADPH + H+ (R01976, EC 1.1.1.157). Catalysed by 3-hydroxybutyryl-CoA dehydrogenase: CIT39_01160, CIT39_21610, CIT39_22285.
2-Oxoglutarate => Succinyl-CoA. 2-Oxoglutarate + CoA + NAD+ <=> Succinyl-CoA + CO2 + NADH + H+ (R08549, EC 1.2.1.105). Catalysed by 2-oxoglutarate dehydrogenase E1 component: CIT39_32215; dihydrolipoyl dehydrogenase: lpdA; 2-oxoglutarate dehydrogenase E2 component (dihydrolipoamide succinyltransferase): odhB.
alpha-D-Glucose 6-phosphate <=> beta-D-Fructose 6-phosphate (R02740, EC 5.3.1.9). Catalysed by transaldolase / glucose-6-phosphate isomerase: CIT39_24615.
L-Serine => Ammonia + Pyruvate. L-Serine <=> Pyruvate + Ammonia (R00220, EC 4.3.1.19). Catalysed by threonine dehydratase: CIT39_15425, CIT39_20790.
Formate => CO2. Formate + NAD+ <=> H+ + CO2 + NADH (R00519, EC 1.17.1.9). Catalysed by formate dehydrogenase major subunit: fdhF (CIT39_04480), fdhF (CIT39_09250); formate dehydrogenase iron-sulfur subunit: fdh3B (CIT39_06585), CIT39_09255; formate dehydrogenase subunit delta: CIT39_09240; formate dehydrogenase subunit gamma: CIT39_06580, CIT39_09260; formate dehydrogenase beta subunit: CIT39_04475.
D-Gluconic acid => 6-Phospho-D-gluconate. ATP + D-Gluconic acid <=> ADP + 6-Phospho-D-gluconate (R01737, EC 2.7.1.12). Catalysed by gluconokinase: CIT39_24635.
Formaldehyde => Formate. S-Formylglutathione + H2O <=> Formate + Glutathione (R00527, EC 3.1.2.12). Catalysed by S-formylglutathione hydrolase: fghA (CIT39_22075).
Formaldehyde => Formate. Glutathione + Formaldehyde <=> S-(Hydroxymethyl)glutathione (R06982, EC 4.4.1.22). Catalysed by S-(hydroxymethyl)glutathione synthase: gfa (CIT39_22250).
Formaldehyde => Formate. S-(Hydroxymethyl)glutathione + NAD+ <=> S-Formylglutathione + NADH + H+ (R06983, EC 1.1.1.284). Catalysed by S-(hydroxymethyl)glutathione dehydrogenase / alcohol dehydrogenase: CIT39_22245, CIT39_27435, CIT39_28530.
Formamide => Formate + Ammonia. Formamide + H2O <=> Formate + Ammonia (R00524, EC 3.5.1.49). Catalysed by formamidase: fmdA (CIT39_29715).
Links beta-D-Glucose and D-Glucono-1,5-lactone. beta-D-Glucose + NAD+ <=> D-Glucono-1,5-lactone + NADH + H+ (R01520, EC 1.1.1.47). Catalysed by glucose 1-dehydrogenase: CIT39_24920, CIT39_26210.
D-Glucono-1,5-lactone => D-Gluconic acid. D-Glucono-1,5-lactone + H2O <=> D-Gluconic acid (R01519, EC 3.1.1.17). Catalysed by gluconolactonase: CIT39_07710, CIT39_07745, CIT39_22640, CIT39_23080, CIT39_24350.
Links beta-D-Glucose and D-Glucono-1,5-lactone. beta-D-Glucose + NADP+ <=> D-Glucono-1,5-lactone + NADPH + H+ (R01521, EC 1.1.1.47). Catalysed by glucose 1-dehydrogenase: CIT39_24920, CIT39_26210.

Modules complete in this genome:
Serine biosynthesis, glycerate-3P => serine (M00020)
Cysteine biosynthesis, serine => cysteine (M00021)
Citrate cycle, first carbon oxidation, oxaloacetate => 2-oxoglutarate (M00010)
Citrate cycle, second carbon oxidation, 2-oxoglutarate => oxaloacetate (M00011)
Glyoxylate cycle (M00012)
Glycolysis, core module involving three-carbon compounds (M00002)
Pentose phosphate pathway (Pentose phosphate cycle) (M00004)
PRPP biosynthesis, ribose-5P => PRPP (M00005)
Pentose phosphate pathway, oxidative phase, glucose-6P => ribulose-5P (M00006)
Glycolysis (Embden-Meyerhof pathway), glucose => pyruvate (M00001)
Pentose phosphate pathway, non-oxidative phase, fructose-6P => ribose-5P (M00007)
Citrate cycle (TCA cycle, Krebs cycle) (M00009)
Propanoyl-CoA metabolism, propanoyl-CoA => succinyl-CoA (M00741)
Glycine cleavage system (M00621)
CAM (Crassulacean acid metabolism), dark (M00168)
Pyruvate oxidation, pyruvate => acetyl-CoA (M00307)
CAM (Crassulacean acid metabolism), light (M00169)
